# Glycerolipid metabolism - Bacillus sp. BH072
KEGG pathway bacb00561
Organism: Bacillus sp. BH072 (Prokaryotes > Bacteria > Bacilli > Bacillus)
The steps and any description are KEGG's general ones. This genome's genes are matched to them by orthology.
Class: Metabolism > Lipid metabolism

## Acylglycerol degradation (module M00098, partly present)
1) Triacylglycerol => 1,2-Diacyl-sn-glycerol. Triacylglycerol + H2O <=> 1,2-Diacyl-sn-glycerol + Fatty acid (R02250, EC 3.1.1.3). Catalysed by triacylglycerol lipase: OY17_04170.
2) 1,2-Diacyl-sn-glycerol => 1-Acylglycerol. 1,2-Diacyl-sn-glycerol + H2O <=> 1-Acylglycerol + Fatty acid (R02687, EC 3.1.1.3). Catalysed by triacylglycerol lipase: OY17_04170.
3) 1-Acylglycerol => Glycerol. Reaction R01351. No gene is listed for this step.

## Further reactions
- 1-Acyl-sn-glycerol 3-phosphate => Phosphatidate. Phosphatidate + CoA <=> 1-Acyl-sn-glycerol 3-phosphate + Acyl-CoA (R02241, EC 2.3.1.51). Catalysed by 1-acyl-sn-glycerol-3-phosphate acyltransferase: OY17_07565, OY17_13010.
- Glycerol => sn-Glycerol 3-phosphate. ATP + Glycerol <=> ADP + sn-Glycerol 3-phosphate (R00847, EC 2.7.1.30). Catalysed by glycerol kinase: glpK (OY17_07455).
- Acyl phosphate + sn-Glycerol 3-phosphate => 1-Acyl-sn-glycerol 3-phosphate. Acyl phosphate + sn-Glycerol 3-phosphate <=> 1-Acyl-sn-glycerol 3-phosphate + Orthophosphate (R12241, EC 2.3.1.275). Catalysed by acyl phosphate:glycerol-3-phosphate acyltransferase: OY17_12085.
- 1,2-Diacyl-sn-glycerol => Phosphatidate. ATP + 1,2-Diacyl-sn-glycerol <=> ADP + Phosphatidate (R02240, EC 2.7.1.107). Catalysed by diacylglycerol kinase (ATP): OY17_06200.
- 1,2-Diacyl-sn-glycerol => 3-D-Glucosyl-1,2-diacylglycerol. UDP-glucose + 1,2-Diacyl-sn-glycerol <=> UDP + 3-D-Glucosyl-1,2-diacylglycerol (R02689, EC 2.4.1.315). Catalysed by processive 1,2-diacylglycerol beta-glucosyltransferase: OY17_13065.
- 3-D-Glucosyl-1,2-diacylglycerol => Diglucosyldiacylglycerol. 3-D-Glucosyl-1,2-diacylglycerol + UDP-glucose <=> Diglucosyldiacylglycerol + UDP (R04377, EC 2.4.1.315). Catalysed by processive 1,2-diacylglycerol beta-glucosyltransferase: OY17_13065.
- Diglucosyldiacylglycerol => Glycerophosphoglycoglycerolipid. Phosphatidylglycerol + Diglucosyldiacylglycerol <=> 1,2-Diacyl-sn-glycerol + Glycerophosphoglycoglycerolipid (R05081, EC 2.7.8.20). Catalysed by lipoteichoic acid synthase: OY17_06380, OY17_06590, OY17_18560.
- Digalactosyl-diacylglycerol => 1,2-Diacyl-3-beta-D-galactosyl-sn-glycerol. Digalactosyl-diacylglycerol + H2O <=> 1,2-Diacyl-3-beta-D-galactosyl-sn-glycerol + D-Galactose (R04470, EC 3.2.1.22). Catalysed by alpha-galactosidase: OY17_16940.
- alpha-Kojibiosyldiacylglycerol => Glycerophosphoglycoglycerolipid. Phosphatidylglycerol + alpha-Kojibiosyldiacylglycerol <=> 1,2-Diacyl-sn-glycerol + Glycerophosphoglycoglycerolipid (R10849, EC 2.7.8.20). Catalysed by lipoteichoic acid synthase: OY17_06380, OY17_06590, OY17_18560.
- Glycerol <=> Glycerone. Glycerol + NAD+ <=> Glycerone + NADH + H+ (R01034, EC 1.1.1.6). Catalysed by glycerol dehydrogenase: OY17_05620.
- D-Glyceraldehyde <=> D-Glycerate. D-Glyceraldehyde + NAD+ + H2O <=> D-Glycerate + NADH + H+ (R01752, EC 1.2.1.3). Catalysed by aldehyde dehydrogenase (NAD+): OY17_02120, OY17_12660, OY17_16620.
- D-Glycerate => 2-Phospho-D-glycerate. D-Glycerate + ATP <=> 2-Phospho-D-glycerate + ADP (R08572, EC 2.7.1.165). Catalysed by glycerate 2-kinase: OY17_02830.
- Glycerol <=> D-Glyceraldehyde. Glycerol + NADP+ <=> D-Glyceraldehyde + NADPH + H+ (R01041, EC 1.1.1.2). Catalysed by alcohol dehydrogenase (NADP+): OY17_05495.
- Acyl-[acyl-carrier protein] => Acyl phosphate. Acyl-[acyl-carrier protein] + Orthophosphate <=> Acyl phosphate + Acyl-carrier protein (R12240, EC 2.3.1.274). Catalysed by phosphate acyltransferase: OY17_10940.
